beta-Alanine metabolism in Pauljensenia hongkongensis
Subsystem of 178339.10 (emmamglass/ProbioticsAndWomensHealth), a genome-scale metabolic model of Pauljensenia hongkongensis. It holds 3 reactions and 3 genes.
The model file names no subsystems; reactions are grouped by the subsystem or pathway that their identifiers have in BiGG, VMH, KEGG or MetaCyc, so a group may be only a fragment of its pathway.
Identifiers like soo:FBF35_09025 are KEGG genes, often of other species, which seem to stand in for this genome's matching genes.

1. L-Aspartate 1-Carboxy-Lyase (Beta-Alanine-Forming), EC 4.1.1.11, 4.1.1.15
   L-Aspartate + H+ → beta-Alanine + CO2  (cytosol)
   Genes: soo:FBF35_09025

2. Pantoate:Beta-Alanine Ligase (Amp-Forming), EC 6.3.2.1
   beta-Alanine + Pantoate + ATP → PAN + PPi + AMP + 2 H+  (cytosol)
   Genes: soo:FBF35_09030

3. Propanoyl-Coa:(Acceptor) 2,3-Oxidoreductase, EC 1.3.99.3
   Acrylyl-CoA + FADH2 → FAD + Propionyl-CoA  (cytosol)
   Genes: gbi:PG2T_09165